AGORA2 Escherichia coli PA14: Pyrimidine catabolism
Organism: Escherichia coli PA14
12 reactions and 7 genes.

1. Cytosine Deaminase (CSND), EC 3.5.4.1
   cytosine + Water + proton → Ammonium + uracil  (cytosol)
   Genes: ECPA14_RS03005

2. Pyrimidine-Nucleoside Phosphorylase (Uracil) (PYNP2r), EC 2.4.2.2, 2.4.2.3
   hydrogenphosphate + Uridine ⇌ alpha-D-Ribose 1-phosphate + uracil  (cytosol)
   Genes: ECPA14_RS26320

3. DUTP Diphosphatase (DUTPDP), EC 3.6.1.-, 3.6.1.23, 3.6.1.9
   dUTP + Water → dUMP + proton + Diphosphate  (cytosol)
   Genes: ECPA14_RS25000

4. 5-Nucleotidase (dUMP) (NTD1), EC 3.1.3.5, 3.1.3.89
   dUMP + Water → Deoxyuridine + hydrogenphosphate  (cytosol)
   Genes: ECPA14_RS03755 or ECPA14_RS20110

5. 5-Methylcytosine aminohydrolase (MCSNAH1r), EC 3.5.4.1
   5-Methylcytosine + Water + proton → Ammonium + Thymine  (cytosol)
   Genes: ECPA14_RS03005

6. Thymidine Phosphorylase (TMDPP), EC 2.4.2.2, 2.4.2.4
   hydrogenphosphate + Thymidine ⇌ 2-Deoxy-D-ribose 1-phosphate + Thymine  (cytosol)
   Genes: ECPA14_RS29210

7. 5-Nucleotidase (UMP) (NTD2), EC 3.1.3.5
   Water + UMP → hydrogenphosphate + Uridine  (cytosol)
   Genes: ECPA14_RS03755

8. 5-Nucleotidase (dCMP) (NTD3), EC 3.1.3.5, 3.1.3.89
   dCMP + Water → Deoxycytidine + hydrogenphosphate  (cytosol)
   Genes: ECPA14_RS03755

9. Deoxycytidine Deaminase (DCYTD), EC 3.5.4.5
   Deoxycytidine + Water + proton → Deoxyuridine + Ammonium  (cytosol)
   Genes: ECPA14_RS16810

10. 5-Nucleotidase (CMP) (NTD4), EC 3.1.3.5, 3.1.3.91
   CMP + Water → Cytidine + hydrogenphosphate  (cytosol)
   Genes: ECPA14_RS03755

11. Cytidine Deaminase (CYTD), EC 3.5.4.5
   Cytidine + Water + proton → Ammonium + Uridine  (cytosol)
   Genes: ECPA14_RS16810

12. 5-Nucleotidase (dTMP) (NTD5), EC 3.1.3.35, 3.1.3.5, 3.1.3.89
   dTMP + Water → hydrogenphosphate + Thymidine  (cytosol)
   Genes: ECPA14_RS03755